agita_genomic (mishakula-group/Dechloromonas_agitata_GSM): Reactions with no subsystem (part 1 of 2)
Organism: an organism or community that the file does not name
285 reactions and 96 genes.

1. TRANS-RXN-173.ce
   NH3-e0 [extracellular] ⇌ NH3-c0 [cytosol]
   Genes: NZ_KI912532_1_824280_822991

2. arsenite transp or ter via unip or t
   Arsenite-c0 [cytosol] ⇌ Arsenite-e0 [extracellular]
   Genes: NZ_KI912532_1_1598145_1599167

3. D-fructose transport via PEP:Pyr PTS
   Phosphoenolpyruvate-c0 [cytosol] + D-Fructose-e0 [extracellular] → Pyruvate-c0 [cytosol] + D-fructose-1-phosphate-c0 [cytosol]
   Genes: NZ_KI912532_1_1049963_1048323

4. pyruvate reversible transport via proton symport
   H+-e0 [extracellular] + Pyruvate-e0 [extracellular] ⇌ H+-c0 [cytosol] + Pyruvate-c0 [cytosol]
   Genes: NZ_KI912532_1_1523392_1524378 or NZ_KI912532_1_609732_608239

5. Aspartate-H+ symport
   L-Aspartate-e0 [extracellular] + H+-e0 [extracellular] ⇌ H+-c0 [cytosol] + L-Aspartate-c0 [cytosol]
   Genes: NZ_KI912532_1_1491536_1490001 or NZ_KI912532_1_2126839_2128134 or NZ_KI912532_1_2943852_2944958

6. Bacterial Gram-negative biomass reaction
   34.9229 H2O-c0 + 0.00394668 TPP-c0 + 40.1655 ATP-c0 + 0.00394668 NAD-c0 + 0.00729445 Fe2+-c0 + 0.00729445 fe3-c0 + 0.249808 L-Glutamate-c0 + 0.249808 L-Glutamine-c0 + 0.00394668 NADP-c0 + 0.00394668 CoA-c0 + 0.136423 UTP-c0 + 0.00394668 FAD-c0 + 0.145888 L-Methionine-c0 + 0.00394668 S-Adenosyl-L-methionine-c0 + 0.204842 L-Serine-c0 + 0.487625 L-Alanine-c0 + 0.203372 GTP-c0 + 0.228824 L-Aspartate-c0 + 0.581552 Glycine-c0 + 0.325749 L-Lysine-c0 + 0.228824 L-Asparagine-c0 + 0.00394668 GSH-c0 + 0.00729445 Sulfate-c0 + 0.00394668 Riboflavin-c0 + 0.280784 L-Arginine-c0 + 0.126318 CTP-c0 + 0.0539585 L-Tryptophan-c0 + 0.175865 L-Phenylalanine-c0 + 0.130899 L-Tyrosine-c0 + 0.0869331 L-Cysteine-c0 + 0.00394668 Tetrahydrofolate + 0.00394668 10-Formyltetrahydrofolate-c0 + 0.00394668 5-Methyltetrahydrofolate-c0 + 0.240815 L-Threonine-c0 + 0.427671 L-Leucine-c0 + 0.0246833 dATP-c0 + 0.00394668 Putrescine-c0 + 0.0899308 L-Histidine-c0 + 0.401691 L-Valine-c0 + 0.0254861 dCTP-c0 + 0.0254861 dGTP-c0 + 0.00394668 Spermidine-c0 + 0.0246833 TTP-c0 + 0.275788 L-Isoleucine-c0 + 0.013799 Bactoprenyl diphosphate-c0 + 0.00394668 Heme-c0 + 0.00729445 Mn2+-c0 + 0.00729445 Zn2+-c0 + 0.00729445 Co2+-c0 + 0.00394668 ACP-c0 + 0.00729445 Ca2+-c0 + 0.00729445 Cu2+-c0 + 0.00729445 K+-c0 + 0.209839 L-Proline-c0 + 0.00394668 Calomide-c0 + 0.00729445 Cl--c0 + 0.00729445 Mg-c0 + 0.0104044 phosphatidylethanolamine dioctadecanoyl-c0 + 0.0104044 Phosphatidylglycerol dioctadecanoyl-c0 + 0.0104044 Diisoheptadecanoylphosphatidylethanolamine + 0.0104044 Dianteisoheptadecanoylphosphatidylethanolamine + 0.00394668 Pyridoxal phosphate + 0.00394668 Siroheme + 0.0104044 Stearoylcardiolipin (B. subtilis) + 0.0104044 Diisoheptadecanoylphosphatidylglycerol + 0.0104044 Isoheptadecanoylcardiolipin (B. subtilis) + 0.0104044 Dianteisoheptadecanoylphosphatidylglycerol + 0.0104044 Anteisoheptadecanoylcardiolipin (B. subtilis) + 0.013799 core oligosaccharide lipid A + 0.013799 Peptidoglycan polymer (n subunits) → 0.731928 PPi-c0 + 39.9927 Phosphate-c0 + 40 H+-c0 + 40 ADP-c0 + 0.00394668 Dimethylbenzimidazole-c0 + 0.00394668 Cobinamide + 0.00394668 apo-ACP + 0.013799 Peptidoglycan polymer (n-1 subunits) + Biomass  (cytosol)

7. CoA:apo-[acyl-carrier-protein] pantetheinephosphotransferase, EC 2.7.8.7
   CoA-c0 + apo-ACP ⇌ H+-c0 + Adenosine 3-5-bisphosphate-c0 + ACP-c0  (cytosol)

8. 1-tetradecanoyl-sn-glycerol 3-phosphate O-acyltransferase (n-C14:0), EC 2.3.1.51
   H+-c0 + Myristoyl-ACP + 1-tetradecanoyl-sn-glycerol 3-phosphate-c0 ⇌ ACP-c0 + 1,2-ditetradecanoyl-sn-glycerol 3-phosphate-c0  (cytosol)

9. fatty-acyl-ACP synthase (n-C18:0ACP), mitochondrial
   3 H+-c0 + 2 NADPH-c0 + Malonyl-acyl-carrierprotein--c0 + Palmitoyl-ACP ⇌ H2O-c0 + CO2-c0 + 2 NADP-c0 + ACP-c0 + Octadecanoyl-ACP  (cytosol)

10. CO2 transporter via diffusion
   CO2-e0 [extracellular] ⇌ CO2-c0 [cytosol]

11. D-Glucose-ABC transport, EC 3.6.3.17
   H2O-c0 [cytosol] + ATP-c0 [cytosol] + D-Glucose-e0 [extracellular] → Phosphate-c0 [cytosol] + H+-c0 [cytosol] + D-Glucose-c0 [cytosol] + ADP-c0 [cytosol]
   Genes: NZ_KI912532_1_1418424_1419413

12. ATP:4-amino-2-methyl-5-phosphomethylpyrimidine phosphotransferase, EC 2.7.4.7
   H+-c0 + ATP-c0 + 4-Amino-5-phosphomethyl-2-methylpyrimidine-c0 ⇌ ADP-c0 + 4-Amino-2-methyl-5-diphosphomethylpyrimidine-c0  (cytosol)

13. RXN0-5061.c, EC 2
   ADP-L-glycero-D-manno-heptose-c0 + heptosyl-kdo2-lipidA-c0 ⇌ ADP-c0 + heptosyl-heptosyl-kdo2-lipidA-c0  (cytosol)

14. heptosyltransferase III (LPS core synthesis)
   ADP-L-glycero-D-manno-heptose-c0 + phospho-heptosyl-heptosyl-kdo2-lipidA-c0 ⇌ ADP-c0 + heptosyl-phospho-heptosyl-heptosyl-kdo2-lipidA-c0  (cytosol)

15. heptosyltransferase IV (LPS core synthesis)
   ADP-L-glycero-D-manno-heptose-c0 + glucosyl-glucosyl-galactosyl-glucosyl-inner core oligosaccharide lipid A-c0 ⇌ ADP-c0 + core oligosaccharide lipid A  (cytosol)

16. LPS heptose kinase II (LPS core synthesis)
   ATP-c0 + heptosyl-phospho-heptosyl-heptosyl-kdo2-lipidA-c0 → H+-c0 + ADP-c0 + phospho-heptosyl-phospho-heptosyl-heptosyl-kdo2-lipidA-c0  (cytosol)

17. GLUt2
   H+-e0 [extracellular] + L-Glutamate-e0 [extracellular] ⇌ H+-c0 [cytosol] + L-Glutamate-c0 [cytosol]
   Genes: NZ_KI912532_1_1527815_1526586 or NZ_KI912532_1_2126839_2128134 or NZ_KI912532_1_2943852_2944958

18. Na+/glutamate symport
   Na+-e0 [extracellular] + L-Glutamate-e0 [extracellular] ⇌ L-Glutamate-c0 [cytosol] + Na+-c0 [cytosol]
   Genes: NZ_KI912532_1_1527815_1526586 or NZ_KI912532_1_2126839_2128134 or NZ_KI912532_1_2943852_2944958

19. L-Lysine:2-oxoglutarate 6-aminotransferase, EC 2.6.1.36
   2-Oxoglutarate-c0 + L-Lysine-c0 ⇌ L-Glutamate-c0 + 2-Aminoadipate 6-semialdehyde-c0  (cytosol)

20. beta-alanine:2-oxoglutarate aminotransferase, EC 2.6.1.19
   2-Oxoglutarate-c0 + beta-Alanine-c0 ⇌ L-Glutamate-c0 + 3-Oxopropanoate-c0  (cytosol)

21. L-2-aminoadipate:2-oxoglutarate aminotransferase, EC 2.6.1.39
   2-Oxoglutarate-c0 + L-2-Aminoadipate-c0 ⇌ L-Glutamate-c0 + 2-Oxoadipate-c0  (cytosol)

22. 4-aminobutanoate:2-oxoglutarate aminotransferase, EC 2.6.1.19
   2-Oxoglutarate-c0 + GABA-c0 ⇌ L-Glutamate-c0 + 4-Oxobutanoate-c0  (cytosol)

23. Na+/malate symporter
   L-Malate-e0 [extracellular] + 2 Na+-e0 [extracellular] ⇌ L-Malate-c0 [cytosol] + 2 Na+-c0 [cytosol]
   Genes: NZ_KI912532_1_2011341_2010424 or NZ_KI912532_1_2126839_2128134 or NZ_KI912532_1_2130188_2131465

24. Maltose permease MAL31, EC 2.A.56.-.-
   L-Malate-e0 [extracellular] + 2 H+-e0 [extracellular] ⇌ 2 H+-c0 [cytosol] + L-Malate-c0 [cytosol]
   Genes: NZ_KI912532_1_2011341_2010424 or NZ_KI912532_1_2126839_2128134 or NZ_KI912532_1_2130188_2131465

25. HISt2
   H+-e0 [extracellular] + L-Histidine-e0 [extracellular] ⇌ H+-c0 [cytosol] + L-Histidine-c0 [cytosol]
   Genes: NZ_KI912532_1_1491536_1490001

26. Arginine symporter
   H+-e0 [extracellular] + L-Arginine-e0 [extracellular] ⇌ H+-c0 [cytosol] + L-Arginine-c0 [cytosol]
   Genes: NZ_KI912532_1_1491536_1490001

27. L-arginine transport out via proton antiport (cytoplasm to periplasm)
   L-Arginine-c0 [cytosol] + H+-e0 [extracellular] → H+-c0 [cytosol] + L-Arginine-e0 [extracellular]
   Genes: NZ_KI912532_1_1491536_1490001

28. Inorganic phosphate transporter
   Phosphate-e0 [extracellular] + 2 H+-e0 [extracellular] ⇌ Phosphate-c0 [cytosol] + 2 H+-c0 [cytosol]
   Genes: NZ_KI912532_1_227622_229166 or NZ_KI912532_1_2662554_2664074 or NZ_KI912532_1_3410061_3409099

29. acetate reversible transport via proton symport
   H+-e0 [extracellular] + Acetate-e0 [extracellular] ⇌ H+-c0 [cytosol] + Acetate-c0 [cytosol]
   Genes: NZ_KI912532_1_1098506_1100086 or NZ_KI912532_1_2126839_2128134 or NZ_KI912532_1_2330712_2327626 or NZ_KI912532_1_462618_461053 or NZ_KI912532_1_609732_608239

30. Na+/Acetate symport (periplasm)
   Na+-e0 [extracellular] + Acetate-e0 [extracellular] ⇌ Acetate-c0 [cytosol] + Na+-c0 [cytosol]
   Genes: NZ_KI912532_1_1098506_1100086 or NZ_KI912532_1_2126839_2128134 or NZ_KI912532_1_2330712_2327626 or NZ_KI912532_1_462618_461053 or NZ_KI912532_1_609732_608239

31. phosphate Na+ symporter
   Phosphate-e0 [extracellular] + 2 Na+-e0 [extracellular] ⇌ Phosphate-c0 [cytosol] + 2 Na+-c0 [cytosol]
   Genes: NZ_KI912532_1_227622_229166 or NZ_KI912532_1_2662554_2664074 or NZ_KI912532_1_3410061_3409099

32. Na+ Glutamine symporter
   Na+-e0 [extracellular] + L-Glutamine-e0 [extracellular] ⇌ L-Glutamine-c0 [cytosol] + Na+-c0 [cytosol]
   Genes: NZ_KI912532_1_227622_229166

33. L-glutamine reversible transport via proton symport
   L-Glutamine-e0 [extracellular] + H+-e0 [extracellular] ⇌ H+-c0 [cytosol] + L-Glutamine-c0 [cytosol]
   Genes: NZ_KI912532_1_227622_229166

34. L-glutamine transport in via proton antiport (vacuolar)
   L-Glutamine-c0 [cytosol] + H+-e0 [extracellular] → H+-c0 [cytosol] + L-Glutamine-e0 [extracellular]
   Genes: NZ_KI912532_1_227622_229166

35. rxn11101, EC 3.6.3.21
   H2O-c0 [cytosol] + ATP-c0 [cytosol] + L-Glutamine-e0 [extracellular] → Phosphate-c0 [cytosol] + H+-c0 [cytosol] + ADP-c0 [cytosol] + L-Glutamine-c0 [cytosol]
   Genes: NZ_KI912532_1_227622_229166

36. Pyridoxal 5-phosphate synthase, EC 4.3.3.6
   L-Glutamine-c0 + Glyceraldehyde3-phosphate-c0 + D-Ribulose5-phosphate-c0 → 3 H2O-c0 + Phosphate-c0 + H+-c0 + L-Glutamate-c0 + Pyridoxal phosphate  (cytosol)

37. Heme transport via ABC system
   H2O-c0 [cytosol] + ATP-c0 [cytosol] + Heme-e0 [extracellular] → Phosphate-c0 [cytosol] + H+-c0 [cytosol] + ADP-c0 [cytosol] + Heme-c0 [cytosol]
   Genes: NZ_KI912532_1_498289_499968

38. L-arabinose transport via proton symport
   L-Arabinose [extracellular] + H+-e0 [extracellular] ⇌ H+-c0 [cytosol] + L-Arabinose [cytosol]
   Genes: NZ_KI912532_1_1052701_1051634

39. L-arabinose transport via proton antiport (periplasm)
   L-Arabinose [cytosol] + H+-e0 [extracellular] → H+-c0 [cytosol] + L-Arabinose [extracellular]
   Genes: NZ_KI912532_1_1052701_1051634

40. L-arabinose transport via ABC system
   H2O-c0 [cytosol] + ATP-c0 [cytosol] + L-Arabinose [extracellular] → Phosphate-c0 [cytosol] + H+-c0 [cytosol] + ADP-c0 [cytosol] + L-Arabinose [cytosol]
   Genes: NZ_KI912532_1_1418424_1419413

41. Transport of dicarboxylates, extracellular, EC 2.A.56.-.-
   2 H+-e0 [extracellular] + Fumarate-e0 [extracellular] ⇌ 2 H+-c0 [cytosol] + Fumarate-c0 [cytosol]
   Genes: NZ_KI912532_1_1491536_1490001 or NZ_KI912532_1_2126839_2128134 or NZ_KI912532_1_2130188_2131465

42. FUMt3
   Fumarate-c0 [cytosol] + H+-e0 [extracellular] → H+-c0 [cytosol] + Fumarate-e0 [extracellular]
   Genes: NZ_KI912532_1_1491536_1490001 or NZ_KI912532_1_2126839_2128134 or NZ_KI912532_1_2130188_2131465

43. TRANS-RXN-3.ce
   H+-c0 [cytosol] + K+-e0 [extracellular] ⇌ H+-e0 [extracellular] + K+-c0 [cytosol]
   Genes: NZ_KI912532_1_131091_130210 or NZ_KI912532_1_396862_395048 or NZ_KI912532_1_849794_848349 or NZ_KI912532_1_851243_849813

44. L-lysine transport out via proton antiport reversible
   L-Lysine-c0 [cytosol] + H+-e0 [extracellular] → H+-c0 [cytosol] + L-Lysine-e0 [extracellular]
   Genes: NZ_KI912532_1_1491536_1490001

45. nitrite transport in via proton symport, reversible
   Nitrite-e0 [extracellular] + H+-e0 [extracellular] ⇌ H+-c0 [cytosol] + Nitrite-c0 [cytosol]
   Genes: NZ_KI912532_1_1140945_1139734

46. nitrate transport in via proton symport
   Nitrate-e0 [extracellular] + H+-e0 [extracellular] ⇌ H+-c0 [cytosol] + Nitrate-c0 [cytosol]
   Genes: NZ_KI912532_1_1140945_1139734

47. Arginine permease
   H+-e0 [extracellular] + Ornithine-e0 [extracellular] ⇌ H+-c0 [cytosol] + Ornithine-c0 [cytosol]
   Genes: NZ_KI912532_1_1491536_1490001

48. propionate transp or t in via proton symp or t, EC 2.A.20.-.-
   H+-e0 [extracellular] + Propionate [extracellular] ⇌ H+-c0 [cytosol] + Propionate [cytosol]
   Genes: NZ_KI912532_1_609732_608239

49. Na+/Propionate symporter (periplasm)
   Na+-e0 [extracellular] + Propionate [extracellular] ⇌ Propionate [cytosol] + Na+-c0 [cytosol]
   Genes: NZ_KI912532_1_609732_608239

50. Na(+)-transporting ATPase, EC 3.6.3.15, 3.6.3.7
   H2O-c0 [cytosol] + ATP-c0 [cytosol] + Na+-c0 [cytosol] → Phosphate-c0 [cytosol] + H+-c0 [cytosol] + ADP-c0 [cytosol] + Na+-e0 [extracellular]
   Genes: NZ_KI912532_1_1004629_1003229 or NZ_KI912532_1_1007083_1005554 or NZ_KI912532_1_1106029_1107603 or NZ_KI912532_1_1499922_1502405 or NZ_KI912532_1_2659738_2662398 or NZ_KI912532_1_3548940_3546922 or NZ_KI912532_1_953380_950846 or NZ_KI912532_1_981363_980422

51. L-rhamnose transport via proton symport
   H+-e0 [extracellular] + L-Rhamnose-e0 [extracellular] ⇌ H+-c0 [cytosol] + L-Rhamnose-c0 [cytosol]
   Genes: NZ_KI912532_1_3198102_3197194

52. sulfate transport in via proton symport, EC 2.A.53.-.-
   Sulfate-e0 [extracellular] + 2 H+-e0 [extracellular] ⇌ 2 H+-c0 [cytosol] + Sulfate-c0 [cytosol]
   Genes: NZ_KI912532_1_1321203_1318084 or NZ_KI912532_1_1491536_1490001 or NZ_KI912532_1_2170922_2167890 or NZ_KI912532_1_2330712_2327626 or NZ_KI912532_1_3204914_3206578

53. Transport of succinate, extracellular, EC 2.A.56.-.-
   2 H+-e0 [extracellular] + Succinate-e0 [extracellular] ⇌ 2 H+-c0 [cytosol] + Succinate-c0 [cytosol]
   Genes: NZ_KI912532_1_1491536_1490001 or NZ_KI912532_1_2126839_2128134 or NZ_KI912532_1_2130188_2131465

54. TRANS-RXNBWI-115572.ce.maizeexp.XANTHOSINE_XANTHOSINE
   H+-e0 [extracellular] + Xanthosine-e0 [extracellular] ⇌ H+-c0 [cytosol] + Xanthosine-c0 [cytosol]
   Genes: NZ_KI912532_1_3564897_3566630

55. L-fucose transport via proton symport
   H+-e0 [extracellular] + L-Fucose [extracellular] ⇌ H+-c0 [cytosol] + L-Fucose [cytosol]
   Genes: NZ_KI912532_1_3375999_3377078

56. cadmium (Cd+2) transport out via proton antiport (periplasm)
   H+-e0 [extracellular] + Cd2+-c0 [cytosol] ⇌ H+-c0 [cytosol] + Cd2+-e0 [extracellular]
   Genes: NZ_KI912532_1_131091_130219 or NZ_KI912532_1_134903_131724 or NZ_KI912532_1_1817692_1816748 or NZ_KI912532_1_1876854_1876000 or NZ_KI912532_1_1948536_1945546 or NZ_KI912532_1_2651522_2648550

57. cadmium transport in via ABC system
   H2O-c0 [cytosol] + ATP-c0 [cytosol] + Cd2+-e0 [extracellular] → Phosphate-c0 [cytosol] + H+-c0 [cytosol] + ADP-c0 [cytosol] + Cd2+-c0 [cytosol]
   Genes: NZ_KI912532_1_143143_141062 or NZ_KI912532_1_2025129_2026940 or NZ_KI912532_1_224895_222478 or NZ_KI912532_1_2482447_2480831 or NZ_KI912532_1_2550256_2552613 or NZ_KI912532_1_953431_950873

58. Cadmium-translocating P-type ATPase, EC 3.6.3.3, 3.6.3.46, 3.A.3.-.-
   H2O-c0 [cytosol] + ATP-c0 [cytosol] + Cd2+-c0 [cytosol] → Phosphate-c0 [cytosol] + H+-c0 [cytosol] + ADP-c0 [cytosol] + Cd2+-e0 [extracellular]
   Genes: NZ_KI912532_1_143143_141062 or NZ_KI912532_1_2025129_2026940 or NZ_KI912532_1_224895_222478 or NZ_KI912532_1_2482447_2480831 or NZ_KI912532_1_2550256_2552613 or NZ_KI912532_1_953431_950873

59. Chloride/proton antiport
   H+-c0 [cytosol] + 2 Cl--e0 [extracellular] ⇌ H+-e0 [extracellular] + 2 Cl--c0 [cytosol]
   Genes: NZ_KI912532_1_1052701_1051634 or NZ_KI912532_1_1321203_1318084 or NZ_KI912532_1_2170922_2167890 or NZ_KI912532_1_2330712_2327626 or NZ_KI912532_1_438314_435297

60. chromate transport out via proton antiport, EC 2.A.51.-.-
   H+-e0 [extracellular] + chromate-c0 [cytosol] → H+-c0 [cytosol] + chromate-e0 [extracellular]
   Genes: NZ_KI912532_1_1600041_1601153

61. chromate transport in/out via proton symport
   H+-e0 [extracellular] + chromate-e0 [extracellular] ⇌ H+-c0 [cytosol] + chromate-c0 [cytosol]
   Genes: NZ_KI912532_1_1600041_1601153

62. cobalt (Co+2) transport out via proton antiport (periplasm)
   Co2+-c0 [cytosol] + 2 H+-e0 [extracellular] ⇌ 2 H+-c0 [cytosol] + Co2+-e0 [extracellular]
   Genes: NZ_KI912532_1_131091_130219 or NZ_KI912532_1_134903_131724 or NZ_KI912532_1_1817692_1816748 or NZ_KI912532_1_1876854_1876000 or NZ_KI912532_1_1948533_1945474 or NZ_KI912532_1_2651522_2648550

63. Cobalt-ABC transport
   H2O-c0 [cytosol] + ATP-c0 [cytosol] + Co2+-e0 [extracellular] → Phosphate-c0 [cytosol] + H+-c0 [cytosol] + ADP-c0 [cytosol] + Co2+-c0 [cytosol]
   Genes: NZ_KI912532_1_1087426_1086782 or NZ_KI912532_1_143143_141062 or NZ_KI912532_1_498292_500085

64. Cobalt (Co+2) ABC transporter (periplasm)
   H2O-c0 [cytosol] + ATP-c0 [cytosol] + Co2+-c0 [cytosol] → Phosphate-c0 [cytosol] + H+-c0 [cytosol] + ADP-c0 [cytosol] + Co2+-e0 [extracellular]
   Genes: NZ_KI912532_1_1087426_1086782 or NZ_KI912532_1_143143_141062 or NZ_KI912532_1_498292_500085

65. copper transport out via proton antiport
   H+-e0 [extracellular] + Cu2+-c0 [cytosol] ⇌ H+-c0 [cytosol] + Cu2+-e0 [extracellular]
   Genes: NZ_KI912532_1_131091_130219 or NZ_KI912532_1_1321203_1318084 or NZ_KI912532_1_134903_131724 or NZ_KI912532_1_2170922_2167890 or NZ_KI912532_1_2330712_2327626 or NZ_KI912532_1_2546243_2549341

66. Copper transport via ABC system
   H2O-c0 [cytosol] + ATP-c0 [cytosol] + Cu2+-e0 [extracellular] → Phosphate-c0 [cytosol] + H+-c0 [cytosol] + ADP-c0 [cytosol] + Cu2+-c0 [cytosol]
   Genes: NZ_KI912532_1_143143_141062 or NZ_KI912532_1_2025129_2026940 or NZ_KI912532_1_224907_222490 or NZ_KI912532_1_2482969_2480840 or NZ_KI912532_1_2550256_2552613

67. Copper-transporting ATPase, EC 3.6.3, 3.6.3.4
   H2O-c0 [cytosol] + ATP-c0 [cytosol] + Cu2+-c0 [cytosol] → Phosphate-c0 [cytosol] + H+-c0 [cytosol] + ADP-c0 [cytosol] + Cu2+-e0 [extracellular]
   Genes: NZ_KI912532_1_143143_141062 or NZ_KI912532_1_2025129_2026940 or NZ_KI912532_1_224907_222490 or NZ_KI912532_1_2482969_2480840 or NZ_KI912532_1_2550256_2552613

68. Cyanate transport via proton symport (periplasm)
   H+-e0 [extracellular] + Cyanate-e0 [extracellular] ⇌ H+-c0 [cytosol] + Cyanate-c0 [cytosol]
   Genes: NZ_KI912532_1_1861582_1862352

69. deoxyguanosine transport in via proton symport (periplasm)
   H+-e0 [extracellular] + Deoxyguanosine-e0 [extracellular] ⇌ H+-c0 [cytosol] + Deoxyguanosine-c0 [cytosol]
   Genes: NZ_KI912532_1_3564897_3566630

70. Transport of Fe2+
   H+-e0 [extracellular] + Fe2+-e0 [extracellular] ⇌ H+-c0 [cytosol] + Fe2+-c0 [cytosol]

71. RXN0-6.cp
   Fe2+-c0 [cytosol] + H+-e0 [extracellular] → H+-c0 [cytosol] + Fe2+-e0 [extracellular]

72. iron (II) transport via ABC system
   H2O-c0 [cytosol] + ATP-c0 [cytosol] + Fe2+-e0 [extracellular] → Phosphate-c0 [cytosol] + H+-c0 [cytosol] + ADP-c0 [cytosol] + Fe2+-c0 [cytosol]
   Genes: NZ_KI912532_1_1150488_1151573 or NZ_KI912532_1_1939926_1941341 or NZ_KI912532_1_2236645_2238426 or NZ_KI912532_1_2550256_2552613 or NZ_KI912532_1_3284198_3286096 or NZ_KI912532_1_3369446_3367938 or NZ_KI912532_1_3376002_3377102 or NZ_KI912532_1_3389374_3390687 or NZ_KI912532_1_498289_499968

73. protoheme ferro-lyase (protoporphyrin-forming), EC 4.99.1.1
   Fe2+-c0 + Protoporphyrin-c0 ⇌ 2 H+-c0 + Heme-c0  (cytosol)

74. ferrichrome transport via ton system (extracellular)
   H+-e0 [extracellular] + Ferrichrome-p0 [periplasm] ⇌ H+-c0 [cytosol] + Ferrichrome-e0 [extracellular]
   Genes: NZ_KI912532_1_1271992_1273917

75. Lysine transporter
   H+-e0 [extracellular] + L-Lysine-e0 [extracellular] ⇌ H+-c0 [cytosol] + L-Lysine-c0 [cytosol]
   Genes: NZ_KI912532_1_1491536_1490001

76. nickle (Ni+2) transport out via proton antiport (periplasm)
   Ni2+ [cytosol] + 2 H+-e0 [extracellular] ⇌ 2 H+-c0 [cytosol] + Ni2+ [extracellular]
   Genes: NZ_KI912532_1_131091_130219 or NZ_KI912532_1_134903_131724 or NZ_KI912532_1_1876854_1876000 or NZ_KI912532_1_1948533_1945474

77. nickel transport via ABC system, EC 3.6.3.24, 7.2.2.i
   H2O-c0 [cytosol] + ATP-c0 [cytosol] + Ni2+ [extracellular] → Phosphate-c0 [cytosol] + H+-c0 [cytosol] + ADP-c0 [cytosol] + Ni2+ [cytosol]
   Genes: NZ_KI912532_1_143143_141062 or NZ_KI912532_1_1879570_1876904 or NZ_KI912532_1_3198099_3197143 or NZ_KI912532_1_498292_500085

78. Nickle (Ni+2) ABC transporter (periplasm)
   H2O-c0 [cytosol] + ATP-c0 [cytosol] + Ni2+ [cytosol] → Phosphate-c0 [cytosol] + H+-c0 [cytosol] + ADP-c0 [cytosol] + Ni2+ [extracellular]
   Genes: NZ_KI912532_1_143143_141062 or NZ_KI912532_1_1879570_1876904 or NZ_KI912532_1_3198099_3197143 or NZ_KI912532_1_498292_500085

79. TRANS-RXN0-200.cp
   Zn2+-c0 [cytosol] + 2 H+-e0 [extracellular] ⇌ 2 H+-c0 [cytosol] + Zn2+-e0 [extracellular]
   Genes: NZ_KI912532_1_131091_130219 or NZ_KI912532_1_1321203_1318084 or NZ_KI912532_1_134903_131724 or NZ_KI912532_1_1817692_1816748 or NZ_KI912532_1_1876854_1876000 or NZ_KI912532_1_1948536_1945546 or NZ_KI912532_1_2170922_2167890 or NZ_KI912532_1_2330712_2327626 or NZ_KI912532_1_2651522_2648550

80. zinc transport via ABC system, EC 3.6.3.5
   H2O-c0 [cytosol] + ATP-c0 [cytosol] + Zn2+-e0 [extracellular] → Phosphate-c0 [cytosol] + H+-c0 [cytosol] + ADP-c0 [cytosol] + Zn2+-c0 [cytosol]
   Genes: NZ_KI912532_1_143143_141062 or NZ_KI912532_1_2025129_2026940 or NZ_KI912532_1_224895_222478 or NZ_KI912532_1_2550265_2552619 or NZ_KI912532_1_28075_26285

81. Zn2+-exporting ATPase, EC 3.6.3.5
   H2O-c0 [cytosol] + ATP-c0 [cytosol] + Zn2+-c0 [cytosol] → Phosphate-c0 [cytosol] + H+-c0 [cytosol] + ADP-c0 [cytosol] + Zn2+-e0 [extracellular]
   Genes: NZ_KI912532_1_143143_141062 or NZ_KI912532_1_2025129_2026940 or NZ_KI912532_1_224895_222478 or NZ_KI912532_1_2550265_2552619 or NZ_KI912532_1_28075_26285

82. Thiamine transporter
   H+-e0 [extracellular] + Thiamin-e0 [extracellular] ⇌ H+-c0 [cytosol] + Thiamin-c0 [cytosol]
   Genes: NZ_KI912532_1_1321203_1318084 or NZ_KI912532_1_2330712_2327626

83. TRANS-RXNAVI-26524.ce.brachyexp.CPD-3609_CPD-3609
   Maltose-e0 [extracellular] + H+-e0 [extracellular] ⇌ H+-c0 [cytosol] + Maltose-c0 [cytosol]
   Genes: NZ_KI912532_1_1418403_1419461 or NZ_KI912532_1_3199113_3197323

84. D-fructose transport in via proton symport
   H+-e0 [extracellular] + D-Fructose-e0 [extracellular] ⇌ H+-c0 [cytosol] + D-Fructose-c0 [cytosol]
   Genes: NZ_KI912532_1_227622_229166

85. TRANS-RXNBWI-115637.ce.maizeexp.CYS_CYS
   H+-e0 [extracellular] + L-Cysteine-e0 [extracellular] ⇌ H+-c0 [cytosol] + L-Cysteine-c0 [cytosol]
   Genes: NZ_KI912532_1_2330712_2327626

86. RXN0-3.cp, EC 3.6.3.21
   H2O-c0 [cytosol] + ATP-c0 [cytosol] + L-Cysteine-c0 [cytosol] → Phosphate-c0 [cytosol] + H+-c0 [cytosol] + ADP-c0 [cytosol] + L-Cysteine-e0 [extracellular]
   Genes: NZ_KI912532_1_2906464_2905799

87. ATP phosphohydrolase (polar-amino-acid-importing), EC 3.6.3.21
   H2O-c0 [cytosol] + ATP-c0 [cytosol] + L-Cysteine-e0 [extracellular] → Phosphate-c0 [cytosol] + H+-c0 [cytosol] + ADP-c0 [cytosol] + L-Cysteine-c0 [cytosol]
   Genes: NZ_KI912532_1_2906464_2905799

88. L-serine hydro-lyase (adding hydrogen sulfide, L-cysteine-forming), EC 4.2.1.22, 4.2.1.21
   H+-c0 + L-Serine-c0 + H2S-c0 ⇌ H2O-c0 + L-Cysteine-c0  (cytosol)

89. sulfate-transporting ATPase, EC 3.6.3.25
   H2O-c0 [cytosol] + ATP-c0 [cytosol] + Sulfate-e0 [extracellular] → Phosphate-c0 [cytosol] + H+-c0 [cytosol] + ADP-c0 [cytosol] + Sulfate-c0 [cytosol]
   Genes: NZ_KI912532_1_1416773_1417495 or NZ_KI912532_1_1418424_1419413 or NZ_KI912532_1_981363_980422

90. ydroxyphenylacetate transport in via proton symporter
   H+-e0 [extracellular] + 4-Hydroxyphenylacetate-e0 [extracellular] ⇌ H+-c0 [cytosol] + 4-Hydroxyphenylacetate-c0 [cytosol]
   Genes: NZ_KI912532_1_1098506_1100086

91. phosphate ABC transporter permease protein
   PPi-c0 [cytosol] + 3 H+-c0 [cytosol] → 3 H+-e0 [extracellular] + PPi-e0 [extracellular]
   Genes: NZ_KI912532_1_3548901_3546949

92. nitrite transport out via proton antiport
   Nitrite-c0 [cytosol] + H+-e0 [extracellular] → H+-c0 [cytosol] + Nitrite-e0 [extracellular]
   Genes: NZ_KI912532_1_1140945_1139734

93. rxn11334
   H+-e0 [extracellular] + Nicotinamide-e0 [extracellular] ⇌ H+-c0 [cytosol] + Nicotinamide-c0 [cytosol]
   Genes: NZ_KI912532_1_3497563_3498909

94. transport of fumarate [extraorganism-cytosol](secondary symport)
   H+-e0 [extracellular] + Fumarate-p0 [periplasm] ⇌ H+-c0 [cytosol] + Fumarate-c0 [cytosol]
   Genes: NZ_KI912532_1_1491536_1490001 or NZ_KI912532_1_2126839_2128134 or NZ_KI912532_1_2130188_2131465

95. transport of no3- [extraorganism-cytosol](secondary symport)
   H+-e0 [extracellular] + Nitrate-p0 [periplasm] ⇌ H+-c0 [cytosol] + Nitrate-c0 [cytosol]
   Genes: NZ_KI912532_1_1140945_1139734

96. transport of benzoate [periplasm-cytosol](secondary symport) irreversible
   H+-e0 [extracellular] + Benzoate-e0 [extracellular] ⇌ H+-c0 [cytosol] + Benzoate-c0 [cytosol]
   Genes: NZ_KI912532_1_2126839_2128134

97. transport of malate [extraorganism-cytosol](secondary symport) TDT family
   H+-e0 [extracellular] + L-Malate-p0 [periplasm] ⇌ H+-c0 [cytosol] + L-Malate-c0 [cytosol]
   Genes: NZ_KI912532_1_2011341_2010424 or NZ_KI912532_1_2126839_2128134 or NZ_KI912532_1_2130188_2131465

98. Taurine transport via proton symport
   H+-e0 [extracellular] + Taurine-e0 [extracellular] ⇌ H+-c0 [cytosol] + Taurine-c0 [cytosol]
   Genes: NZ_KI912532_1_2130188_2131465

99. Itaconate transport via proton symport
   2 H+-e0 [extracellular] + Itaconate-e0 [extracellular] ⇌ 2 H+-c0 [cytosol] + Itaconate-c0 [cytosol]
   Genes: NZ_KI912532_1_2126839_2128134 or NZ_KI912532_1_2130188_2131465

100. D-Arabinose transport via proton symport
   H+-e0 [extracellular] + D-Arabinose-e0 [extracellular] ⇌ H+-c0 [cytosol] + D-Arabinose-c0 [cytosol]
   Genes: NZ_KI912532_1_1052701_1051634

101. Cellobiose transport via proton symport
   H+-e0 [extracellular] + CELB [extracellular] ⇌ H+-c0 [cytosol] + CELB [cytosol]
   Genes: NZ_KI912532_1_3198117_3197152

102. NADH-Ubiquinone Oxidoreductase (Na+ translocating)
   H+-c0 [cytosol] + NADH-c0 [cytosol] + 2 Na+-c0 [cytosol] + Ubiquinone-8-c0 [cytosol] → NAD-c0 [cytosol] + 2 Na+-e0 [extracellular] + Ubiquinol-8-c0 [cytosol]
   Genes: NZ_KI912532_1_1321203_1318084 or NZ_KI912532_1_1527815_1526586 or NZ_KI912532_1_2126839_2128134 or NZ_KI912532_1_2130188_2131465 or NZ_KI912532_1_2170922_2167890 or NZ_KI912532_1_2330712_2327626 or NZ_KI912532_1_2446620_2445442 or NZ_KI912532_1_849794_848349

103. TRANS-RXN-188.ce
   Na+-e0 [extracellular] + K+-c0 [cytosol] ⇌ Na+-c0 [cytosol] + K+-e0 [extracellular]
   Genes: NZ_KI912532_1_131091_130210 or NZ_KI912532_1_396862_395048 or NZ_KI912532_1_849794_848349 or NZ_KI912532_1_851243_849813

104. Na+/K+-exchanging ATPase
   H2O-c0 [cytosol] + ATP-c0 [cytosol] + Na+-c0 [cytosol] + K+-e0 [extracellular] → Phosphate-c0 [cytosol] + H+-c0 [cytosol] + ADP-c0 [cytosol] + Na+-e0 [extracellular] + K+-c0 [cytosol]
   Genes: NZ_KI912532_1_1499922_1502405 or NZ_KI912532_1_2659792_2662392 or NZ_KI912532_1_953380_950846

105. Arsenite transp or ter
   H+-e0 [extracellular] + Arsenate-e0 [extracellular] ⇌ H+-c0 [cytosol] + Arsenate-c0 [cytosol]
   Genes: NZ_KI912532_1_2054600_2055613

106. Deoxycholate transporter
   H+-c0 [cytosol] + Deoxycholate-c0 [cytosol] ⇌ H+-e0 [extracellular] + Deoxycholate-e0 [extracellular]
   Genes: NZ_KI912532_1_1321203_1318084 or NZ_KI912532_1_2170922_2167890 or NZ_KI912532_1_2330712_2327626

107. succinate transport out via proton antiport (periplasm)
   Succinate-c0 [cytosol] + H+-e0 [extracellular] → H+-c0 [cytosol] + Succinate-e0 [extracellular]
   Genes: NZ_KI912532_1_1491536_1490001 or NZ_KI912532_1_2126839_2128134 or NZ_KI912532_1_2130188_2131465

108. 5-Methylthio-D-ribose transport in/out via proton symport
   H+-e0 [extracellular] + 5-Methylthio-D-ribose-e0 [extracellular] ⇌ H+-c0 [cytosol] + 5-Methylthio-D-ribose-c0 [cytosol]

109. h2s transport (periplasm)
   H+-c0 [cytosol] + H2S-c0 [cytosol] ⇌ H+-e0 [extracellular] + H2S-e0 [extracellular]

110. ornithine mitochondrial transport via proton antiport
   Ornithine-c0 [cytosol] + H+-e0 [extracellular] → H+-c0 [cytosol] + Ornithine-e0 [extracellular]
   Genes: NZ_KI912532_1_1491536_1490001

111. CO transporter via diffusion
   CO-c0 [cytosol] + H+-e0 [extracellular] ⇌ H+-c0 [cytosol] + CO-e0 [extracellular]

112. Butyrate transport via proton symport, reversible
   H+-e0 [extracellular] + Butyrate [extracellular] ⇌ H+-c0 [cytosol] + Butyrate [cytosol]

113. 6,7-Dimethyl-8-(1-D-ribityl)lumazine:6,7-dimethyl-8-(1-D-ribityl)lumazine 2,3-butanediyltransferase, EC 2.5.1.9
   H+-c0 + 2 6-7-Dimethyl-8--1-D-ribityllumazine-c0 → Riboflavin-c0 + 4--1-D-Ribitylamino-5-aminouracil-c0  (cytosol)

114. L-ornithine carboxy-lyase (putrescine-forming), EC 4.1.1.17
   H+-c0 + Ornithine-c0 → CO2-c0 + Putrescine-c0  (cytosol)

115. carboxyspermidine:NADP+ oxidoreductase, EC 1.5.1.-, 1.5.1.43
   H+-c0 + NADPH-c0 + Putrescine-c0 + L-Aspartate4-semialdehyde-c0 ⇌ H2O-c0 + NADP-c0 + Carboxyspermidine-c0  (cytosol)

116. carboxyspermidine carboxy-lyase (spermidine-forming), EC 4.1.1.-, 4.1.1.96
   H+-c0 + Carboxyspermidine-c0 → CO2-c0 + Spermidine-c0  (cytosol)

117. nonpolar-amino-acid-transporting ATPase
   H2O-c0 [cytosol] + ATP-c0 [cytosol] + L-Leucine-e0 [extracellular] → Phosphate-c0 [cytosol] + H+-c0 [cytosol] + ADP-c0 [cytosol] + L-Leucine-c0 [cytosol]
   Genes: NZ_KI912532_1_1018350_1016602 or NZ_KI912532_1_275467_276210 or NZ_KI912532_1_559619_558921

118. (R)-Lactate:NAD+ oxidoreductase, EC 1.1.1.28
   NAD-c0 + D-Lactate-c0 ⇌ H+-c0 + Pyruvate-c0 + NADH-c0  (cytosol)

119. L-erythro-3-Methylmalyl-CoA glyoxylate-lyase (propanoyl-CoA-forming), EC 4.1.3.24
   H+-c0 + Glyoxalate-c0 + Propionyl-CoA-c0 ⇌ L-erythro-3-Methylmalyl-CoA  (cytosol)

120. rxn03440, EC 4.2.1.148
   L-erythro-3-Methylmalyl-CoA ⇌ H2O-c0 + Mesaconyl-CoA  (cytosol)

121. mesaconyl-CoA C1,C4-CoA-mutase, EC 5.4.1.3
   Mesaconyl-CoA ⇌ H+-c0 + (E)-3-carboxybut-2-enoyl-CoA  (cytosol)

122. (3S)-citramalyl-CoA hydro-lyase (mesaconyl-C4-CoA-forming), EC 4.2.1.153
   H2O-c0 + H+-c0 + (E)-3-carboxybut-2-enoyl-CoA ⇌ L-Citramalyl-CoA  (cytosol)

123. (3S)-citramalyl-CoA hydro-lyase (itaconyl-CoA-forming), EC 4.2.1.56
   L-Citramalyl-CoA ⇌ H2O-c0 + Itaconyl-CoA-c0  (cytosol)

124. D-galactose transport via ABC system, EC 3.6.3.17
   H2O-c0 [cytosol] + ATP-c0 [cytosol] + Galactose-e0 [extracellular] → Phosphate-c0 [cytosol] + H+-c0 [cytosol] + ADP-c0 [cytosol] + Galactose-c0 [cytosol]
   Genes: NZ_KI912532_1_1418424_1419413